ModelinRefCondition_25dhpp (SystemsBioinformatics/cbmpy): Threonine and Lysine Metabolism
Organism: an organism or community that the file does not name
10 reactions.
The model file names no subsystems; reactions are grouped by the subsystem or pathway that their identifiers have in BiGG, VMH, KEGG or MetaCyc, so a group may be only a fragment of its pathway.

- ATP + L-Homoserine → ADP + H+ + O-Phospho-L-homoserine in the cytosol. homoserine kinase (EC 2.7.1.39), no gene assigned.
- H2O + O-Phospho-L-homoserine → Phosphate + L-Threonine in the cytosol. threonine synthase (EC 4.2.3.1), no gene assigned.
- H2O + N-Succinyl-LL-2,6-diaminoheptanedioate → LL-2,6-Diaminoheptanedioate + Succinate in the cytosol. succinyl-diaminopimelate desuccinylase (EC 3.5.1.18), no gene assigned.
- LL-2,6-Diaminoheptanedioate ⇌ meso-2,6-Diaminoheptanedioate in the cytosol. diaminopimelate epimerase (EC 5.1.1.7), no gene assigned.
- H+ + meso-2,6-Diaminoheptanedioate → CO2 + L-Lysine in the cytosol. diaminopimelate decarboxylase (EC 4.1.1.20), no gene assigned.
- H+ + L-Lysine → CO2 + 1,5-Diaminopentane in the cytosol. lysine decarboxylase (EC 4.1.1.18), no gene assigned.
- 2-Oxoglutarate + N-Succinyl-LL-2,6-diaminoheptanedioate ⇌ L-Glutamate + N-Succinyl-2-L-amino-6-oxoheptanedioate in the cytosol. succinyldiaminopimelate transaminase (EC 2.6.1.17), no gene assigned.
- Pyruvate + L-Aspartate 4-semialdehyde → H+ + 2 H2O + 2,3-Dihydrodipicolinate in the cytosol. dihydrodipicolinate synthase, no gene assigned.
- H+ + NADPH + 2,3-Dihydrodipicolinate → NADP+ + 2,3,4,5-Tetrahydrodipicolinate in the cytosol. dihydrodipicolinate reductase (NADPH) (EC 1.3.1.26), no gene assigned.
- H2O + 2,3,4,5-Tetrahydrodipicolinate + Succinyl-CoA → CoA + N-Succinyl-2-L-amino-6-oxoheptanedioate in the cytosol. tetrahydrodipicolinate succinylase (EC 2.3.1.117), no gene assigned.